Organism: Saccharomyces cerevisiae
Category: Metabolite Pathway / Metabolic

Description
The biosynthesis of cardiolipin (CL) begins in the endoplasmic reticulum. Glycerone phosphate interacts with an NADPH resulting in the release of NADP and glycerol 3-phosphate. Glycerol 3-phosphate reacts with glycerol-3-phosphate O-acyltransferase resulting in the release of 1-acyl-sn-glycerol 3-phosphate (lysophosphatidic acid or LysoPA). The resulting compound reacts with an acyl-CoA via lysophosphatidate acyltransferase, resulting in the release of a phosphatidic acid (PA or 1,2-diacyl-sn-glycerol 3-phosphate). Phosphatidic acid is transported to the mitochondrial outer membrane. Once in, it gets transported into the mitochondrial inner membrane. The phosphatidic acid reacts with cytidine triphosphate through a phosphatidate cytidyltransferase resulting in the release of a CDP-diacylglycerol (CDP-DG). The resulting compound reacts with a glycerol 3-phosphate through a CDP-diacylglycerol-glycerol-3-phosphate 3-phosphatidyltransferase resulting in the release of cytidine monophosphate and phosphatidylglycerophosphate (PGP). PGP reacts with phosphatidylglycerophosphatase GEP4 resulting in the release of phosphatidylglycerol (PG). PG reacts with a CDP-DG through a cardiolipin synthase resulting in the release of CL and cytidine monophosphate. Cardiolipin remodelling begins with the removal of an acyl chain to form 1-monolysocardiolipin (1-MLCL) via the lipase Cld1p. This is followed by the enzyme Taz1p transferring an acyl chain from a phospholipid (e.g. phosphatidylcholine) to reform cardiolipin.

Steps
1. Hydrogen Ion + Glycerone phosphate + NADPH => NADP + Glycerol 3-phosphate
2. (2E)-Hexadecenoyl-CoA + Glycerol 3-phosphate => Coenzyme A + 1-palmitoylglycerol 3-phosphate; catalyst: Glycerol-3-phosphate O-acyltransferase (GPT2, SCT1)
3. Palmityl-CoA + 1-palmitoylglycerol 3-phosphate => Coenzyme A + PA(14:1(11Z)/14:1(11Z)); catalyst: oleoyl-CoA: lysophosphatidate acyltransferase (LOA1, ALE1, TGL4, SLC1, TGL5)
4. Transport: PA(14:1(11Z)/14:1(11Z)) [Mitochondrial Outer Membrane] => PA(14:1(11Z)/14:1(11Z)) [Inner Membrane]; transporter: Ups1/Mdm35p heterodimer (UPS1, MDM35)
5. Transport: PA(14:1(11Z)/14:1(11Z)) [Endoplasmic Reticulum] => PA(14:1(11Z)/14:1(11Z)) [Mitochondrial Outer Membrane]; transporter: ERMES COMPLEX (MMM1, MDM12, MDM10, MDM34)
6. Cytidine triphosphate + PA(14:1(11Z)/14:1(11Z)) + Hydrogen Ion => Pyrophosphate + CDP-DG(14:1(11Z)/14:1(11Z)); catalyst: Phosphatidate cytidylyltransferase (CDS1, TAM41); EC 2.7.7.41
7. CDP-DG(14:1(11Z)/14:1(11Z)) + Glycerol 3-phosphate => Cytidine monophosphate + PGP(16:0/16:0) + Hydrogen Ion; catalyst: CDP-diacylglycerol--glycerol-3-phosphate 3-phosphatidyltransferase (PGS1); EC 2.7.8.5
8. Water + PGP(16:0/16:0) => PG(16:0/16:0) + Phosphate; catalyst: Phosphatidylglycerophosphatase GEP4, mitochondrial (GEP4); EC 3.1.3.27
9. CDP-DG(15:0/23:1(11Z)) + PG(16:0/16:0) => Cytidine monophosphate + Hydrogen Ion + CL(14:1(11Z)/14:1(11Z)/15:0/23:1(11Z)); catalyst: Cardiolipin synthase (CMP-forming) (CRD1); EC 2.7.8.41
10. CL(14:1(11Z)/14:1(11Z)/15:0/23:1(11Z)) => CL(14:1(11Z)/14:1(11Z)/15:0/23:1(11Z)) (the change is not specified)
11. CL(14:1(11Z)/14:1(11Z)/15:0/23:1(11Z)) => 1-MLCL(0:0/16:0/16:0/16:0); catalyst: lipase Cldp1 (CENPK1137D_3078)
12. 1-MLCL(0:0/16:0/16:0/16:0) => 2-MLCL(16:0/16:0/16:0/0:0)
13. 2-MLCL(16:0/16:0/16:0/0:0) => 2-MLCL(16:0/16:0/16:0/0:0) (the change is not specified)
14. 2-MLCL(16:0/16:0/16:0/0:0) => CL(14:1(11Z)/14:1(11Z)/15:0/23:1(11Z)); catalyst: transacylase Taz1p (CENPK1137D_1833)

Proteins
Glycerol-3-phosphate O-acyltransferase 2 (GPT2, P36148); Glycerol-3-phosphate O-acyltransferase 1 (SCT1, P32784); acyl-CoA:lyso-phospholipid acyltransferase (ALE1, Q08548); Probable 1-acyl-sn-glycerol-3-phosphate acyltransferase (SLC1, P33333); Lipase 4 (TGL4, P36165); Lysophosphatidic acid:oleoyl-CoA acyltransferase 1 (LOA1, Q06508); Lipase 5 (TGL5, Q12043); CDP-diacylglycerol--glycerol-3-phosphate 3-phosphatidyltransferase (PGS1, P25578); Phosphatidate cytidylyltransferase, mitochondrial (TAM41, P53230); Phosphatidylglycerophosphatase GEP4, mitochondrial (GEP4, P38812); Protein UPS1, mitochondrial (UPS1, Q05776); Mitochondrial distribution and morphology protein 34 (MDM34, P53083); Phosphatidate cytidylyltransferase (CDS1, P38221); Mitochondrial distribution and morphology protein 35 (MDM35, O60200); Maintenance of mitochondrial morphology protein 1 (MMM1, P41800); Mitochondrial distribution and morphology protein 10 (MDM10, P18409); Mitochondrial distribution and morphology protein 12 (MDM12, Q92328); Cardiolipin synthase (CMP-forming) (CRD1, Q07560); lipase Cldp1 (CENPK1137D_3078, N1P9W4); transacylase Taz1p (CENPK1137D_1833, N1NWI7)

Metabolites
(2E)-Hexadecenoyl-CoA; 1-MLCL(0:0/16:0/16:0/16:0); 1-palmitoylglycerol 3-phosphate; 2-MLCL(16:0/16:0/16:0/0:0); CDP-DG(14:1(11Z)/14:1(11Z)); CDP-DG(15:0/23:1(11Z)); CL(14:1(11Z)/14:1(11Z)/15:0/23:1(11Z)); Coenzyme A; Cytidine monophosphate; Cytidine triphosphate; Glycerol 3-phosphate; Glycerone phosphate; Hydrogen Ion; NADP; NADPH; PA(14:1(11Z)/14:1(11Z)); PG(16:0/16:0); PGP(16:0/16:0); Palmityl-CoA; Phosphate; Pyrophosphate; Water

References
PMID 8196651, PMID 7961476, PMID 15210723, PMID 7476212, PMID 8789261, PMID 9169874, PMID 11544256, PMID 8196765, PMID 24374639, PMID 7608137, PMID 1332308, PMID 8972579, PMID 8203164

Pathway: Cardiolipin Biosynthesis CL(14:1(11Z)/14:1(11Z)/15:0/23:1(11Z)) (SMP0008503, PW009361)